One subsystem of AGORA2 Staphylococcus aureus subsp aureus VC40, a genome-scale metabolic model of Staphylococcus aureus subsp aureus VC40, version 2.01: 20 reactions and 19 genes.

- ATP + 2-deoxy-D-ribose → 2-deoxy-D-ribose 5-phosphate(2-) + ADP + H+ in the cytosol. Deoxyribokinase (EC 2.7.1.15), encoded by SAVC_RS01140.
- 2-deoxy-D-ribose 5-phosphate(2-) ⇌ Acetaldehyde + Glyceraldehyde 3-phosphate in the cytosol. 2-Deoxy-D-ribose-5-phosphate acetaldehyde-lyase (EC 4.1.2.4), encoded by SAVC_RS00470 or SAVC_RS10425.
- Glyceraldehyde 3-phosphate + Sedoheptulose 7-phosphate ⇌ D-Erythrose 4-phosphate + D-Fructose 6-phosphate in the cytosol. Transaldolase (EC 2.2.1.2), encoded by 1028799.3.1617_41.peg.
- Sedoheptulose 1,7-bisphosphate ⇌ Dihydroxyacetone phosphate + D-Erythrose 4-phosphate in the cytosol. Sedoheptulose 1,7-bisphosphate D-glyceraldehyde-3-phosphate-lyase (EC 4.1.2.13), encoded by SAVC_RS10355 or SAVC_RS13020.
- D-Erythrose 4-phosphate + D-xylulose 5-phosphate(2-) ⇌ D-Fructose 6-phosphate + Glyceraldehyde 3-phosphate in the cytosol. Transketolase (EC 2.2.1.1), encoded by 1028799.3.1185_42.peg.
- alpha-D-Ribose 5-phosphate + D-xylulose 5-phosphate(2-) ⇌ Glyceraldehyde 3-phosphate + Sedoheptulose 7-phosphate in the cytosol. Transketolase (EC 2.2.1.1), encoded by 1028799.3.1185_42.peg.
- ATP + Sedoheptulose 7-phosphate → ADP + H+ + Sedoheptulose 1,7-bisphosphate in the cytosol. ATPSedoheptulose 7-phosphate 1-phosphotransferase (EC 2.7.1.11), encoded by SAVC_RS08220.
- 2-Deoxy-D-ribose 1-phosphate ⇌ 2-deoxy-D-ribose 5-phosphate(2-) in the cytosol. 2-Deoxy-D-Ribose 1-Phosphate 1, 5-Phosphomutase Ec:5.4.2.7, encoded by SAVC_RS00475.
- D-Glucose 6-phosphate + NADP+ → 6-phospho-D-glucono-1,5-lactone + H+ + NADPH in the cytosol. glucose 6-phosphate dehydrogenase, encoded by SAVC_RS07255.
- 6-phospho-D-glucono-1,5-lactone + H2O → 6-Phospho-D-gluconate + H+ in the cytosol. 6-Phosphogluconolactonase (EC 3.1.1.31), encoded by 1028799.3.1762_32.peg.
- 6-Phospho-D-gluconate + NADP+ → CO2 + NADPH + D-ribulose 5-phosphate(2-) in the cytosol. Phosphogluconate Dehydrogenase (EC 1.1.1.351, 1.1.1.44), encoded by 1028799.3.1354_18.peg.
- D-ribulose 5-phosphate(2-) ⇌ D-xylulose 5-phosphate(2-) in the cytosol. Ribulose 5-Phosphate 3-Epimerase (EC 5.1.3.1), encoded by SAVC_RS05655.
- alpha-D-Ribose 5-phosphate ⇌ D-ribulose 5-phosphate(2-) in the cytosol. Ribose-5-Phosphate Isomerase (EC 5.3.1.6), encoded by SAVC_RS11535.
- ATP + D-gluconate → 6-Phospho-D-gluconate + ADP + H+ in the cytosol. gluconokinase (EC 2.7.1.12), encoded by SAVC_RS12465.
- alpha-D-Ribose 1-phosphate ⇌ alpha-D-Ribose 5-phosphate in the cytosol. Phosphopentomutase (EC 5.4.2.-, 5.4.2.2, 5.4.2.7), encoded by SAVC_RS00475.
- ATP + alpha-D-Ribose 5-phosphate ⇌ AMP + H+ + 5-Phospho-alpha-D-ribose 1-diphosphate in the cytosol. Phosphoribosylpyrophosphate Synthetase (EC 2.7.6.1), encoded by SAVC_RS02240.
- ATP + D-ribose → ADP + H+ + alpha-D-Ribose 5-phosphate in the cytosol. Ribokinase (EC 2.7.1.15), encoded by SAVC_RS01140.
- ATP + D-ribulose → ADP + H+ + D-ribulose 5-phosphate(2-) in the cytosol. D-Ribulokinase (EC 2.7.1.47), encoded by SAVC_RS02575.
- ATP + L-Ribulose → ADP + H+ + L-Ribulose 5-phosphate in the cytosol. L-ribulokinase (L-ribulose) (EC 2.7.1.16), encoded by SAVC_RS02575.
- NAD+ + xylitol ⇌ H+ + NADH + D-xylulose in the cytosol. Xylitol Dehydrogenase (D-Xyulose-Forming) (EC 1.1.1.9), encoded by SAVC_RS01070 or SAVC_RS01050.

Subsystem: Pentose phosphate pathway